Taurine and hypotaurine metabolism - Streptococcus pyogenes MGAS2096 (serotype M12)
KEGG pathway spj00430
Organism: Streptococcus pyogenes MGAS2096 (serotype M12) (Prokaryotes > Bacteria > Bacilli > Streptococcus)
Genes are placed on KEGG's reference pathway by orthology. The organism may not use every step.
Class: Metabolism > Metabolism of other amino acids

Phosphate acetyltransferase-acetate kinase pathway, acetyl-CoA => acetate (module M00579, complete in this genome)
Step 1: Acetyl-CoA <=> Acetyl phosphate. Acetyl-CoA + Orthophosphate <=> CoA + Acetyl phosphate (R00230, EC 2.3.1.8). Catalysed by phosphate acetyltransferase: pta (MGAS2096_Spy0926).
Step 2: Acetyl phosphate <=> Acetate. ATP + Acetate <=> ADP + Acetyl phosphate (R00315, EC 2.7.2.1). Catalysed by acetate kinase: ackA (MGAS2096_Spy0097).

Modules complete in this genome
- Phosphate acetyltransferase-acetate kinase pathway, acetyl-CoA => acetate (M00579)
